A KEGG organism pathway
Organism: Ramlibacter tataouinensis (Prokaryotes > Bacteria > Betaproteobacteria > Ramlibacter) (part 5 of 8)
Derived from the reference map by orthology, which does not show that the pathway is active here.

[Reaction sequence 74]
2. (R)-2-Methylmalate <=> 2-Methylmaleate. (R)-2-Methylmalate <=> 2-Methylmaleate + H2O (R03896, EC 4.2.1.35). Catalysed by 3-isopropylmalate/(R)-2-methylmalate dehydratase large subunit: leuC; 3-isopropylmalate/(R)-2-methylmalate dehydratase small subunit: leuD.
3. 2-Methylmaleate <=> D-erythro-3-Methylmalate. 2-Methylmaleate + H2O <=> D-erythro-3-Methylmalate (R03898, EC 4.2.1.35). Catalysed by 3-isopropylmalate/(R)-2-methylmalate dehydratase large subunit: leuC; 3-isopropylmalate/(R)-2-methylmalate dehydratase small subunit: leuD.
4. D-erythro-3-Methylmalate <=> 2-Oxobutanoate. 2-Oxobutanoate + CO2 + NADH + H+ <=> D-erythro-3-Methylmalate + NAD+ (R00994, EC 1.1.1.85). Catalysed by 3-isopropylmalate dehydrogenase: Rta_15910, leuB.

[Reaction sequence 75 (genes listed for only part of it)]
1. 5-(2-Hydroxyethyl)-4-methylthiazole <=> 4-Methyl-5-(2-phosphooxyethyl)thiazole. Reaction R04448. No gene is listed for this step.
2. New starting compound: 4-Amino-5-hydroxymethyl-2-methylpyrimidine <=> 4-Amino-2-methyl-5-(phosphooxymethyl)pyrimidine. ATP + 4-Amino-5-hydroxymethyl-2-methylpyrimidine <=> ADP + 4-Amino-2-methyl-5-(phosphooxymethyl)pyrimidine (R03471, EC 2.7.1.49). Catalysed by hydroxymethylpyrimidine/phosphomethylpyrimidine kinase: thiD (Rta_22770), Rta_34180; hydroxymethylpyrimidine kinase / phosphomethylpyrimidine kinase / thiamine-phosphate diphosphorylase: thiE (Rta_22700).
3. 4-Amino-2-methyl-5-(phosphooxymethyl)pyrimidine <=> 4-Amino-5-hydroxymethyl-2-methylpyrimidine diphosphate. ATP + 4-Amino-2-methyl-5-(phosphooxymethyl)pyrimidine <=> ADP + 4-Amino-5-hydroxymethyl-2-methylpyrimidine diphosphate (R04509, EC 2.7.4.7). Catalysed by hydroxymethylpyrimidine/phosphomethylpyrimidine kinase: thiD, Rta_34180; hydroxymethylpyrimidine kinase / phosphomethylpyrimidine kinase / thiamine-phosphate diphosphorylase: thiE.
4. 4-Amino-5-hydroxymethyl-2-methylpyrimidine diphosphate + 4-Methyl-5-(2-phosphooxyethyl)thiazole <=> Thiamin monophosphate. 4-Amino-5-hydroxymethyl-2-methylpyrimidine diphosphate + 4-Methyl-5-(2-phosphooxyethyl)thiazole <=> Diphosphate + Thiamin monophosphate (R03223, EC 2.5.1.3). Catalysed by hydroxymethylpyrimidine kinase / phosphomethylpyrimidine kinase / thiamine-phosphate diphosphorylase: thiE.

[Reaction sequence 76 (genes listed for only part of it)]
1. S,S-Dimethyl-beta-propiothetin <=> 3-(Methylthio)propanoate. Reaction R10333. No gene is listed for this step.
2. 3-(Methylthio)propanoate <=> 3-(Methylthio)propanoyl-CoA. ATP + 3-(Methylthio)propanoate + CoA <=> AMP + Diphosphate + 3-(Methylthio)propanoyl-CoA (R10820, EC 6.2.1.44). Catalysed by 3-(methylthio)propionyl---CoA ligase: alkK (Rta_20120).
3. 3-(Methylthio)propanoyl-CoA <=> 3-(Methylthio)acryloyl-CoA. 3-(Methylthio)propanoyl-CoA + Acceptor <=> 3-(Methylthio)acryloyl-CoA + Reduced acceptor (R11130, EC 1.3.99.41). Catalysed by 3-(methylsulfanyl)propanoyl-CoA dehydrogenase: Rta_09110, Rta_25170.
4. 3-(Methylthio)acryloyl-CoA <=> Methanethiol + Acetaldehyde. 3-(Methylthio)acryloyl-CoA + 2 H2O <=> Acetaldehyde + Methanethiol + CoA + CO2 (R10936, EC 4.2.1.155). Catalysed by (methylthio)acryloyl-CoA hydratase: Rta_25000.

[Reaction sequence 77 (genes listed for only part of it)]
1. Dimethylallyl diphosphate + Isopentenyl diphosphate <=> Geranyl diphosphate. Dimethylallyl diphosphate + Isopentenyl diphosphate <=> Diphosphate + Geranyl diphosphate (R01658, EC 2.5.1.1). Catalysed by farnesyl diphosphate synthase: Rta_13090.
2. Geranyl diphosphate + Isopentenyl diphosphate <=> trans,trans-Farnesyl diphosphate. Geranyl diphosphate + Isopentenyl diphosphate <=> Diphosphate + trans,trans-Farnesyl diphosphate (R02003, EC 2.5.1.10). Catalysed by farnesyl diphosphate synthase: Rta_13090.
3. trans,trans-Farnesyl diphosphate + Isopentenyl diphosphate <=> Geranylgeranyl diphosphate. Reaction R02061. No gene is listed for this step.

[Reaction sequence 78 (genes listed for only part of it)]
1. L-Methionine <=> S-Adenosyl-L-methionine. Orthophosphate + Diphosphate + S-Adenosyl-L-methionine <=> ATP + L-Methionine + H2O (R00177, EC 2.5.1.6). Catalysed by S-adenosylmethionine synthetase: metK (Rta_07840).
2. S-Adenosyl-L-methionine <=> S-Adenosyl-L-homocysteine. Reaction R04858. No gene is listed for this step.
3. S-Adenosyl-L-homocysteine <=> L-Homocysteine. S-Adenosyl-L-homocysteine + H2O <=> Adenosine + L-Homocysteine (R00192, EC 3.13.2.1). Catalysed by adenosylhomocysteinase: ahcY (Rta_06910).
4. L-Serine + L-Homocysteine <=> L-Cystathionine. Reaction R01290. No gene is listed for this step.

[Reaction sequence 79 (genes listed for only part of it)]
1. L-Arginine <=> Agmatine. L-Arginine <=> Agmatine + CO2 (R00566, EC 4.1.1.19). Catalysed by arginine decarboxylase: Rta_19500.
2. Agmatine <=> Putrescine. Reaction R01157. No gene is listed for this step.
3. New starting compound: S-Adenosyl-L-methionine <=> S-Adenosylmethioninamine. S-Adenosyl-L-methionine + H+ <=> S-Adenosylmethioninamine + CO2 (R00178, EC 4.1.1.50). Catalysed by S-adenosylmethionine decarboxylase: Rta_37780.
4. S-Adenosylmethioninamine + Putrescine <=> Spermidine. Reaction R01920. No gene is listed for this step.

[Reaction sequence 80 (genes listed for only part of it)]
1. Propanoyl-CoA <=> (S)-Methylmalonyl-CoA. ATP + Propanoyl-CoA + HCO3- <=> ADP + Orthophosphate + (S)-Methylmalonyl-CoA (R01859, EC 6.4.1.3). Catalysed by propionyl-CoA carboxylase alpha subunit: accA (Rta_18270); propionyl-CoA carboxylase beta subunit: Rta_18250.
2. (S)-Methylmalonyl-CoA <=> (R)-Methylmalonyl-CoA. Reaction R02765. No gene is listed for this step.
3. (R)-Methylmalonyl-CoA <=> Succinyl-CoA (R00833, EC 5.4.99.2). Catalysed by methylmalonyl-CoA mutase: Rta_18230.

[Reaction sequence 81 (genes listed for only part of it)]
1. Sedoheptulose 7-phosphate <=> D-glycero-alpha-D-manno-Heptose 7-phosphate (R09769, EC 5.3.1.28). Catalysed by D-sedoheptulose 7-phosphate isomerase: Rta_04800.
2. D-glycero-alpha-D-manno-Heptose 7-phosphate <=> D-glycero-alpha-D-manno-Heptose 1,7-bisphosphate. Reaction R09770. No gene is listed for this step.
3. D-glycero-alpha-D-manno-Heptose 1,7-bisphosphate <=> D-glycero-alpha-D-manno-Heptose 1-phosphate. D-glycero-alpha-D-manno-Heptose 1,7-bisphosphate + H2O <=> D-glycero-alpha-D-manno-Heptose 1-phosphate + Orthophosphate (R09771, EC 3.1.3.83). Catalysed by D-glycero-D-manno-heptose 1,7-bisphosphate phosphatase: Rta_05570.
4. D-glycero-alpha-D-manno-Heptose 1-phosphate <=> GDP-D-glycero-alpha-D-manno-heptose. Reaction R09772. No gene is listed for this step.

[Reaction sequence 82 (genes listed for only part of it)]
1. UDP-glucose <=> UDP-glucuronate. UDP-glucose + H2O + 2 NAD+ <=> UDP-glucuronate + 2 NADH + 2 H+ (R00286, EC 1.1.1.22). Catalysed by UDPglucose 6-dehydrogenase: ugd (Rta_16110).
2. UDP-glucuronate <=> UDP-D-xylose. UDP-glucuronate <=> UDP-D-xylose + CO2 (R01384, EC 4.1.1.35). Catalysed by UDP-glucuronate decarboxylase: Rta_16090.
3. UDP-D-xylose <=> UDP-L-arabinose. Reaction R01473. No gene is listed for this step.

[Reaction sequence 83 (genes listed for only part of it)]
1. Lycopene <=> delta-Carotene. Reaction R06963. No gene is listed for this step.
2. delta-Carotene <=> alpha-Carotene (R06962, EC 5.5.1.19). Catalysed by lycopene beta-cyclase: Rta_07720.
3. alpha-Carotene <=> Zeinoxanthin. alpha-Carotene + 2 Reduced ferredoxin + H+ + Oxygen <=> Zeinoxanthin + 2 Oxidized ferredoxin + H2O (R07530, EC 1.14.15.24). Catalysed by beta-carotene 3-hydroxylase: Rta_07680.
4. Zeinoxanthin <=> Lutein. Reaction R07531. No gene is listed for this step.

[Further reactions]
* (25R)-3alpha,7alpha,12alpha-Trihydroxy-5beta-cholestan-26-oyl-CoA <=> (25S)-3alpha,7alpha,12alpha-Trihydroxy-5beta-cholestan-26-oyl-CoA (R08734, EC 5.1.99.4). Catalysed by alpha-methylacyl-CoA racemase: Rta_20580.
* (25R)-3alpha,7alpha-Dihydroxy-5beta-cholestanoyl-CoA <=> (25S)-3alpha,7alpha-Dihydroxy-5beta-cholestanoyl-CoA (R08739, EC 5.1.99.4). Catalysed by alpha-methylacyl-CoA racemase: Rta_20580.
* 3-Hydroxypropionyl-CoA <=> Propenoyl-CoA. 3-Hydroxypropionyl-CoA <=> Propenoyl-CoA + H2O (R03045, EC 4.2.1.17). Catalysed by enoyl-CoA hydratase: Rta_34370.
* Propenoyl-CoA <=> Propanoyl-CoA. Propanoyl-CoA + NADP+ <=> Propenoyl-CoA + NADPH + H+ (R00919, EC 1.3.1.-). Catalysed by acrylyl-CoA reductase (NADPH): Rta_23880.
* 3-Methylfumaryl-CoA <=> (3S)-Citramalyl-CoA. 3-Methylfumaryl-CoA + H2O <=> (3S)-Citramalyl-CoA (R09282, EC 4.2.1.153). Catalysed by 3-methylfumaryl-CoA hydratase: Rta_14200, Rta_16620.
* 2-Hydroxymuconate <=> gamma-Oxalocrotonate (R03966, EC 5.3.2.6). Catalysed by 4-oxalocrotonate tautomerase: Rta_12870.
* 2-Hydroxy-2,4-pentadienoate <=> 4-Hydroxy-2-oxopentanoate. 2-Hydroxy-2,4-pentadienoate + H2O <=> 4-Hydroxy-2-oxopentanoate (R02601, EC 4.2.1.80). Catalysed by 2-keto-4-pentenoate hydratase: Rta_11780.
* 2-Hydroxy-5-methyl-cis,cis-muconate <=> 2-Oxo-5-methyl-cis-muconate (R05389, EC 5.3.2.6). Catalysed by 4-oxalocrotonate tautomerase: Rta_12870.
* 3-Oxo-OPC8-CoA <=> OPC6-CoA. OPC6-CoA + Acetyl-CoA <=> CoA + 3-Oxo-OPC8-CoA (R07891, EC 2.3.1.16). Catalysed by acetyl-CoA acyltransferase: Rta_20040, fadA.
* 3-Oxo-OPC6-CoA <=> OPC4-CoA. OPC4-CoA + Acetyl-CoA <=> CoA + 3-Oxo-OPC6-CoA (R07895, EC 2.3.1.16). Catalysed by acetyl-CoA acyltransferase: Rta_20040, fadA.
* 3-Oxo-OPC4-CoA <=> (+)-7-Isojasmonic acid CoA. (+)-7-Isojasmonic acid CoA + Acetyl-CoA <=> CoA + 3-Oxo-OPC4-CoA (R07899, EC 2.3.1.16). Catalysed by acetyl-CoA acyltransferase: Rta_20040, fadA.
* Acetoacetyl-CoA <=> (R)-3-Hydroxybutanoyl-CoA. (R)-3-Hydroxybutanoyl-CoA + NADP+ <=> Acetoacetyl-CoA + NADPH + H+ (R01977, EC 1.1.1.36). Catalysed by acetoacetyl-CoA reductase: phbB (Rta_18110).
* 2-Oxoglutarate <=> L-Glutamate. L-Glutamate + NADP+ + H2O <=> 2-Oxoglutarate + Ammonia + NADPH + H+ (R00248, EC 1.4.1.13, 1.4.1.4). Catalysed by glutamate dehydrogenase (NADP+): gdhA (Rta_06080); glutamate synthase (NADPH) large chain: gltB (Rta_08100); glutamate synthase (NADPH) small chain: gtlD (Rta_08110).
* D-Erythrose 4-phosphate + Glycerone phosphate <=> Sedoheptulose 1,7-bisphosphate. Sedoheptulose 1,7-bisphosphate <=> Glycerone phosphate + D-Erythrose 4-phosphate (R01829, EC 4.1.2.13). Catalysed by fructose-bisphosphate aldolase, class II: fba.
* 5'-Methylthioadenosine <=> 5-Methylthio-D-ribose. 5'-Methylthioadenosine + H2O <=> Adenine + 5-Methylthio-D-ribose (R01401, EC 3.2.2.9). Catalysed by adenosylhomocysteine nucleosidase: mtnN (Rta_02170).
* 5'-Methylthioadenosine <=> S-Methyl-5-thio-D-ribose 1-phosphate. 5'-Methylthioadenosine + Orthophosphate <=> Adenine + S-Methyl-5-thio-D-ribose 1-phosphate (R01402, EC 2.4.2.28). Catalysed by purine-nucleoside/S-methyl-5'-thioadenosine phosphorylase / adenosine deaminase: Rta_18080.
* 4-Methylthio-2-oxobutanoic acid <=> L-Methionine. 4-Methylthio-2-oxobutanoic acid + L-Glutamate <=> L-Methionine + 2-Oxoglutarate (R07396, EC 2.6.1.57). Catalysed by aromatic-amino-acid transaminase: aspC.
* Uroporphyrinogen III <=> Precorrin 2. 2 S-Adenosyl-L-methionine + Uroporphyrinogen III <=> 2 S-Adenosyl-L-homocysteine + Precorrin 2 (R03194, EC 2.1.1.107). Catalysed by uroporphyrin-III C-methyltransferase: Rta_26650; uroporphyrin-III C-methyltransferase: Rta_28660.
* Sirohydrochlorin <=> Cobalt-sirohydrochlorin. Sirohydrochlorin + Cobalt ion <=> Cobalt-sirohydrochlorin + 2 H+ (R05807, EC 4.99.1.3). Catalysed by sirohydrochlorin cobaltochelatase: Rta_19390.
* Cobyrinate <=> Cob(II)yrinate a,c diamide. Cobyrinate + 2 L-Glutamine + 2 ATP + 2 H2O <=> Cob(II)yrinate a,c diamide + 2 L-Glutamate + 2 ADP + 2 Orthophosphate (R05815, EC 6.3.5.11). Catalysed by cobyrinic acid a,c-diamide synthase: Rta_16380.
* 5-Methylphenazine-1-carboxylate <=> Pyocyanine. 5-Methylphenazine-1-carboxylate + NADH + Oxygen <=> Pyocyanine + NAD+ + CO2 + H2O (R11346, EC 1.14.13.218). Catalysed by 5-methylphenazine-1-carboxylate 1-monooxygenase: Rta_23930.
* 5-Oxopentanoate <=> Glutarate. 5-Oxopentanoate + NAD+ + H2O <=> Glutarate + NADH + H+ (R02401, EC 1.2.1.20). Catalysed by succinate-semialdehyde dehydrogenase / glutarate-semialdehyde dehydrogenase: gabD (Rta_11430).
* Glutarate <=> Glutaryl-CoA. Glutarate + Succinyl-CoA <=> Glutaryl-CoA + Succinate (R13035, EC 2.8.3.-). Catalysed by glutaryl-CoA transferase: Rta_03420.
* Glutaryl-CoA <=> Crotonoyl-CoA. Glutaryl-CoA + Electron-transferring flavoprotein <=> Crotonoyl-CoA + Reduced electron-transferring flavoprotein + CO2 (R02488, EC 1.3.8.6). Catalysed by glutaryl-CoA dehydrogenase: gcdH (Rta_04870), gcdH (Rta_18180).
* 1,4-Dihydroxy-2-naphthoyl-CoA <=> 1,4-Dihydroxy-2-naphthoate. 1,4-Dihydroxy-2-naphthoyl-CoA + H2O <=> 1,4-Dihydroxy-2-naphthoate + CoA (R07262, EC 3.1.2.28). Catalysed by 1,4-dihydroxy-2-naphthoyl-CoA hydrolase: Rta_00910.
* Delta1-Piperideine-2-carboxylate <=> L-Pipecolate. L-Pipecolate + NADP+ <=> Delta1-Piperideine-2-carboxylate + NADPH + H+ (R02203, EC 1.5.1.1). Catalysed by 1-piperideine-2-carboxylate/1-pyrroline-2-carboxylate reductase [NAD(P)H]: Rta_32100.
* L-2-Aminoadipate <=> 2-Oxoadipate. L-2-Aminoadipate + 2-Oxoglutarate <=> 2-Oxoadipate + L-Glutamate (R01939, EC 2.6.1.39). Catalysed by 2-aminoadipate transaminase: Rta_05390, Rta_16800.
* Hydrogenobyrinate <=> Hydrogenobyrinate a,c diamide. Hydrogenobyrinate + 2 L-Glutamine + 2 ATP + 2 H2O <=> Hydrogenobyrinate a,c diamide + 2 Orthophosphate + 2 L-Glutamate + 2 ADP (R05224, EC 6.3.5.9). Catalysed by cobyrinic acid a,c-diamide synthase: Rta_16380.
* D-Glycerate <=> 2-Phospho-D-glycerate. D-Glycerate + ATP <=> 2-Phospho-D-glycerate + ADP (R08572, EC 2.7.1.165). Catalysed by glycerate 2-kinase: ttuD (Rta_32530).
* Uridine <=> alpha-D-Ribose 1-phosphate. Uridine + Orthophosphate <=> Uracil + alpha-D-Ribose 1-phosphate (R01876, EC 2.4.2.2). Catalysed by purine/pyrimidine-nucleoside phosphorylase: Rta_10610.
* 1-Deoxy-D-xylulose 5-phosphate + Iminoglycine + Thiocarboxy-[sulfur-carrier protein] <=> 2-[(2R,5Z)-2-Carboxy-4-methylthiazol-5(2H)-ylidene]ethyl phosphate. 1-Deoxy-D-xylulose 5-phosphate + Iminoglycine + Thiocarboxy-[sulfur-carrier protein] <=> 2-[(2R,5Z)-2-Carboxy-4-methylthiazol-5(2H)-ylidene]ethyl phosphate + Sulfur-carrier protein + 2 H2O (R10247, EC 2.8.1.10). Catalysed by thiazole synthase: thiG (Rta_22670).
* 4-Amino-5-hydroxymethyl-2-methylpyrimidine diphosphate + 2-(2-Carboxy-4-methylthiazol-5-yl)ethyl phosphate <=> Thiamin monophosphate. 4-Amino-5-hydroxymethyl-2-methylpyrimidine diphosphate + 2-(2-Carboxy-4-methylthiazol-5-yl)ethyl phosphate <=> Thiamin monophosphate + Diphosphate + CO2 (R10712, EC 2.5.1.3). Catalysed by hydroxymethylpyrimidine kinase / phosphomethylpyrimidine kinase / thiamine-phosphate diphosphorylase: thiE.
* Thiamin monophosphate <=> Thiamin diphosphate. ATP + Thiamin monophosphate <=> ADP + Thiamin diphosphate (R00617, EC 2.7.4.16). Catalysed by thiamine-monophosphate kinase: thiL (Rta_35980).
* Demethylmenaquinol <=> Menaquinol. Demethylmenaquinol + S-Adenosyl-L-methionine <=> Menaquinol + S-Adenosyl-L-homocysteine (R09736, EC 2.1.1.163). Catalysed by demethylmenaquinone methyltransferase / 2-methoxy-6-polyprenyl-1,4-benzoquinol methylase: ubiE.
* trans-3-Hydroxycinnamate <=> trans-2,3-Dihydroxycinnamate. trans-3-Hydroxycinnamate + Oxygen + NADH + H+ <=> trans-2,3-Dihydroxycinnamate + H2O + NAD+ (R06787, EC 1.14.13.127). Catalysed by 3-(3-hydroxy-phenyl)propionate hydroxylase: Rta_01740, Rta_31330.
* 3,4-Dihydroxy-L-phenylalanine <=> 4,5-seco-Dopa. 3,4-Dihydroxy-L-phenylalanine + Oxygen <=> 4,5-seco-Dopa (R08836, EC 1.13.11.-). Catalysed by 4,5-DOPA dioxygenase extradiol: ligB (Rta_06200), Rta_16970.
* Coproporphyrin III <=> Fe-coproporphyrin III. Fe-coproporphyrin III + 2 H+ <=> Coproporphyrin III + Fe2+ (R11329, EC 4.99.1.9). Catalysed by protoporphyrin/coproporphyrin ferrochelatase: hemH.
* Glycine <=> Iminoglycine. Glycine + Oxygen <=> Iminoglycine + Hydrogen peroxide (R07463, EC 1.4.3.19). Catalysed by glycine oxidase: thiO (Rta_22690).
* D-Mannose 6-phosphate <=> D-Mannose 1-phosphate (R01818, EC 5.4.2.8). Catalysed by phosphomannomutase: Rta_06865, Rta_10960.
* Oxaloacetate <=> L-Aspartate. L-Aspartate + 2-Oxoglutarate <=> Oxaloacetate + L-Glutamate (R00355, EC 2.6.1.1). Catalysed by aspartate aminotransferase: aatA.
* Pyruvate <=> L-Alanine. L-Alanine + 2-Oxoglutarate <=> Pyruvate + L-Glutamate (R00258, EC 2.6.1.2). Catalysed by alanine-synthesizing transaminase: Rta_24050.
* N-Acetyl-L-citrulline <=> L-Citrulline. N-Acetyl-L-citrulline + H2O <=> Acetate + L-Citrulline (R09107, EC 3.5.1.16). Catalysed by acetylornithine deacetylase: argE.
* Anthraniloyl-CoA <=> 2-Methylquinolin-4-ol. Anthraniloyl-CoA + 2 Malonyl-CoA <=> 2-Methylquinolin-4-ol + 3 CO2 + 3 CoA (R12049, EC 2.3.1.-). Catalysed by acyl carrier protein: Rta_02520, Rta_04950, acpP (Rta_28510).
* Indoleglycerol phosphate <=> Indole. Indoleglycerol phosphate <=> Indole + D-Glyceraldehyde 3-phosphate (R02340, EC 4.2.1.20). Catalysed by tryptophan synthase alpha chain: trpA; tryptophan synthase beta chain: trpB.
* 2-Dehydropantoate <=> (R)-Pantoate. (R)-Pantoate + NADP+ <=> 2-Dehydropantoate + NADPH + H+ (R02472, EC 1.1.1.169). Catalysed by 2-dehydropantoate 2-reductase: panE (Rta_01700).
* Acetate <=> Acetyl-CoA. ATP + Acetate + CoA <=> AMP + Diphosphate + Acetyl-CoA (R00235, EC 6.2.1.1). Catalysed by acetyl-CoA synthetase: Rta_10430, acsA (Rta_15940).
* D-Glucose 1-phosphate <=> UDP-glucose. UTP + D-Glucose 1-phosphate <=> Diphosphate + UDP-glucose (R00289, EC 2.7.7.9). Catalysed by UTP--glucose-1-phosphate uridylyltransferase: galU (Rta_31460).
* L-Gulonate <=> L-Gulono-1,4-lactone. L-Gulono-1,4-lactone + H2O <=> L-Gulonate (R02933, EC 3.1.1.17). Catalysed by gluconolactonase: Rta_17730.
* 2-Amino-3-carboxymuconate semialdehyde <=> 2-Aminomuconate semialdehyde. 2-Amino-3-carboxymuconate semialdehyde <=> 2-Aminomuconate semialdehyde + CO2 (R04323, EC 4.1.1.45). Catalysed by aminocarboxymuconate-semialdehyde decarboxylase: Rta_02710.
* 5,10-Methylenetetrahydrofolate <=> 5-Methyltetrahydrofolate. 5-Methyltetrahydrofolate + NAD+ <=> 5,10-Methylenetetrahydrofolate + NADH + H+ (R07168, EC 1.5.1.54). Catalysed by methylenetetrahydrofolate reductase (NADH): metF (Rta_06930).
* Thiamin monophosphate <=> Thiamine. Thiamin monophosphate + H2O <=> Thiamine + Orthophosphate (R02135, EC 3.1.3.100). Catalysed by ribosome biogenesis GTPase / thiamine phosphate phosphatase: Rta_12160.
* 2-trans,6-trans-Farnesal <=> Farnesoic acid. 2-trans,6-trans-Farnesal + NAD+ + H2O <=> Farnesoic acid + NADH + H+ (R08146, EC 1.2.1.3). Catalysed by aldehyde dehydrogenase (NAD+): Rta_23090.
* 3-Ureidopropionate <=> beta-Alanine. 3-Ureidopropionate + H2O <=> beta-Alanine + CO2 + Ammonia (R00905, EC 3.5.1.6). Catalysed by beta-ureidopropionase / N-carbamoyl-L-amino-acid hydrolase: Rta_32660.
* (R)-3-Ureidoisobutyrate <=> (R)-3-Amino-2-methylpropanoate. (R)-3-Ureidoisobutyrate + H2O <=> (R)-3-Amino-2-methylpropanoate + CO2 + Ammonia (R04666, EC 3.5.1.6). Catalysed by beta-ureidopropionase / N-carbamoyl-L-amino-acid hydrolase: Rta_32660.
* 5-Hydroxyisourate <=> 5-Hydroxy-2-oxo-4-ureido-2,5-dihydro-1H-imidazole-5-carboxylate. 5-Hydroxyisourate + H2O <=> 5-Hydroxy-2-oxo-4-ureido-2,5-dihydro-1H-imidazole-5-carboxylate (R06601, EC 3.5.2.17). Catalysed by 5-hydroxyisourate hydrolase: Rta_32640.
* (S)-Allantoin <=> Allantoate. (S)-Allantoin + H2O <=> Allantoate (R02425, EC 3.5.2.5). Catalysed by allantoinase: Rta_18440; allantoinase: Rta_32650.
* Maleic acid <=> Fumarate (R01087, EC 5.2.1.1). Catalysed by maleate isomerase: Rta_32550.
* L-Threonine <=> 2-Oxobutanoate. L-Threonine <=> 2-Oxobutanoate + Ammonia (R00996, EC 4.3.1.19). Catalysed by threonine dehydratase: Rta_01290, Rta_05340, Rta_30300, ilvA (Rta_35300).
* S-Adenosyl-L-homocysteine <=> S-Ribosyl-L-homocysteine. S-Adenosyl-L-homocysteine + H2O <=> S-Ribosyl-L-homocysteine + Adenine (R00194, EC 3.2.2.9). Catalysed by adenosylhomocysteine nucleosidase: mtnN.
* L-Serine <=> O-Acetyl-L-serine. L-Serine + Acetyl-CoA <=> O-Acetyl-L-serine + CoA (R00586, EC 2.3.1.30). Catalysed by serine O-acetyltransferase: cysE (Rta_26770).
* Chorismate <=> 3-[(1-Carboxyvinyl)oxy]benzoate. Chorismate <=> 3-[(1-Carboxyvinyl)oxy]benzoate + H2O (R10666, EC 4.2.1.151). Catalysed by chorismate dehydratase: Rta_26690.
* Ammonia <=> L-Glutamine. ATP + L-Glutamate + Ammonia <=> ADP + Orthophosphate + L-Glutamine (R00253, EC 6.3.1.2). Catalysed by glutamine synthetase: glnA (Rta_14420), Rta_17990, Rta_37590.
* (2R)-3-Sulfolactate <=> 3-Sulfopyruvate. (2R)-3-Sulfolactate + NAD+ <=> 3-Sulfopyruvate + NADH + H+ (R07136, EC 1.1.1.37). Catalysed by malate dehydrogenase: Rta_28060.
* L-Arginine <=> L-Ornithine + Urea. L-Arginine + H2O <=> L-Ornithine + Urea (R00551, EC 3.5.3.1). Catalysed by arginase: Rta_04320.
* Propanoyl-CoA <=> Propenoyl-CoA. Electron-transferring flavoprotein + Propanoyl-CoA <=> Reduced electron-transferring flavoprotein + Propenoyl-CoA (R04432, EC 1.3.8.1). Catalysed by butyryl-CoA dehydrogenase: Rta_05720.
* 3-Oxopropanoate <=> Acetyl-CoA. 3-Oxopropanoate + CoA + NAD+ <=> Acetyl-CoA + CO2 + NADH + H+ (R00705, EC 1.2.1.18, 1.2.1.27). Catalysed by malonate-semialdehyde dehydrogenase (acetylating) / methylmalonate-semialdehyde dehydrogenase: Rta_02980.
* 3-Oxopropanoate <=> Acetyl-CoA. 3-Oxopropanoate + CoA + NADP+ <=> Acetyl-CoA + CO2 + NADPH + H+ (R00706, EC 1.2.1.18). Catalysed by malonate-semialdehyde dehydrogenase (acetylating) / methylmalonate-semialdehyde dehydrogenase: Rta_02980.
* L-Xylulose 5-phosphate <=> L-Ribulose 5-phosphate. L-Ribulose 5-phosphate <=> L-Xylulose 5-phosphate (R03244, EC 5.1.3.22). Catalysed by L-ribulose-5-phosphate 3-epimerase: Rta_35560.
* Acetoacetate <=> (R)-3-Hydroxybutanoate. (R)-3-Hydroxybutanoate + NAD+ <=> Acetoacetate + NADH + H+ (R01361, EC 1.1.1.30). Catalysed by 3-hydroxybutyrate dehydrogenase: Rta_17330.
* UDP-glucose <=> Amylose. UDP-glucose + Amylose <=> UDP + Amylose (R00292, EC 2.4.1.11, 2.4.1.242). Catalysed by glycogenin: Rta_32410.
* L-Serine <=> Pyruvate. L-Serine <=> Pyruvate + Ammonia (R00220, EC 4.3.1.19). Catalysed by threonine dehydratase: Rta_01290, Rta_05340, Rta_30300, ilvA.
* 3-Aminopropanal <=> beta-Alanine. 3-Aminopropanal + NAD+ + H2O <=> beta-Alanine + NADH + H+ (R00904, EC 1.2.1.3). Catalysed by aldehyde dehydrogenase (NAD+): Rta_23090.
* D-Glucose 1-phosphate <=> CDP-glucose. CTP + D-Glucose 1-phosphate <=> Diphosphate + CDP-glucose (R00956, EC 2.7.7.33). Catalysed by glucose-1-phosphate cytidylyltransferase: glgC (Rta_24830).
* CDP-4-dehydro-6-deoxy-D-glucose <=> CDP-4-dehydro-3,6-dideoxy-D-glucose. CDP-4-dehydro-3,6-dideoxy-D-glucose + NAD+ + H2O <=> CDP-4-dehydro-6-deoxy-D-glucose + NADH + H+ (R03391, EC 1.17.1.1). Catalysed by CDP-4-dehydro-6-deoxyglucose reductase, E3: Rta_31550.
* CDP-4-dehydro-6-deoxy-D-glucose <=> CDP-4-dehydro-3,6-dideoxy-D-glucose. CDP-4-dehydro-3,6-dideoxy-D-glucose + NADP+ + H2O <=> CDP-4-dehydro-6-deoxy-D-glucose + NADPH + H+ (R03392, EC 1.17.1.1). Catalysed by CDP-4-dehydro-6-deoxyglucose reductase, E3: Rta_31550.
* CDP-3,6-dideoxy-D-glucose <=> CDP-3,6-dideoxy-D-mannose (R04266, EC 5.1.3.10). Catalysed by CDP-paratose 2-epimerase: Rta_16030.
* L-Histidine <=> Hercynine. L-Histidine + 3 S-Adenosyl-L-methionine + H+ <=> Hercynine + 3 S-Adenosyl-L-homocysteine (R01169, EC 2.1.1.44). Catalysed by L-histidine Nalpha-methyltransferase: Rta_11990.
* Rhamnosyl-N-acetyl-glucosaminyl-decaprenyl diphosphate + UDP-alpha-D-galactofuranose <=> Glycolipid 3. UDP-alpha-D-galactofuranose + Rhamnosyl-N-acetyl-glucosaminyl-decaprenyl diphosphate <=> UDP + Glycolipid 3 (R12078, EC 2.4.1.287). Catalysed by rhamnopyranosyl-N-acetylglucosaminyl-diphospho-decaprenol beta-1,3/1,4-galactofuranosyltransferase: Rta_08900.
* Glycolipid 3 <=> Glycolipid 4. UDP-alpha-D-galactofuranose + Glycolipid 3 <=> UDP + Glycolipid 4 (R12079, EC 2.4.1.287). Catalysed by rhamnopyranosyl-N-acetylglucosaminyl-diphospho-decaprenol beta-1,3/1,4-galactofuranosyltransferase: Rta_08900.
* 1D-myo-Inositol 3-phosphate <=> myo-Inositol. 1D-myo-Inositol 3-phosphate + H2O <=> myo-Inositol + Orthophosphate (R01187, EC 3.1.3.25). Catalysed by myo-inositol-1(or 4)-monophosphatase: suhB (Rta_26790).
* N4-Acetylaminobutanal <=> 4-Acetamidobutanoate. N4-Acetylaminobutanal + NAD+ + H2O <=> 4-Acetamidobutanoate + NADH + H+ (R05050, EC 1.2.1.3). Catalysed by aldehyde dehydrogenase (NAD+): Rta_23090.
* 6-Phospho-D-gluconate <=> 2-Dehydro-3-deoxy-6-phospho-D-gluconate. 6-Phospho-D-gluconate <=> 2-Dehydro-3-deoxy-6-phospho-D-gluconate + H2O (R02036, EC 4.2.1.12). Catalysed by phosphogluconate dehydratase: edd (Rta_11340).
* (S)-Malate <=> Pyruvate + CO2. (S)-Malate + NADP+ <=> Pyruvate + CO2 + NADPH + H+ (R00216, EC 1.1.1.40). Catalysed by malate dehydrogenase (oxaloacetate-decarboxylating)(NADP+): bifunctional protein : malic enzyme (Rta_37850).
* Sulfate <=> Adenylyl sulfate. ATP + Sulfate <=> Diphosphate + Adenylyl sulfate (R00529, EC 2.7.7.4). Catalysed by sulfate adenylyltransferase subunit 1: cysN (Rta_22640); sulfate adenylyltransferase subunit 2: cysD (Rta_22630).
* 3'-Phosphoadenylyl sulfate <=> Sulfite. Thioredoxin + 3'-Phosphoadenylyl sulfate <=> Thioredoxin disulfide + Sulfite + Adenosine 3',5'-bisphosphate (R02021, EC 1.8.4.8). Catalysed by phosphoadenosine phosphosulfate reductase: cysH (Rta_22620).
* Sulfite <=> Hydrogen sulfide. Hydrogen sulfide + 3 NADP+ + 3 H2O <=> Sulfite + 3 NADPH + 3 H+ (R00858, EC 1.8.1.2). Catalysed by sulfite reductase (NADPH) hemoprotein beta-component: Rta_22600.
* 2-Oxo-2,3-dihydrofuran-5-acetate <=> 3-Oxoadipate. 2-Oxo-2,3-dihydrofuran-5-acetate + H2O <=> 3-Oxoadipate (R02991, EC 3.1.1.24). Catalysed by 3-oxoadipate enol-lactonase: Rta_01150.
* 1-Acyl-sn-glycerol 3-phosphate <=> Phosphatidate. Phosphatidate + CoA <=> 1-Acyl-sn-glycerol 3-phosphate + Acyl-CoA (R02241, EC 2.3.1.51). Catalysed by 1-acyl-sn-glycerol-3-phosphate acyltransferase: plsC (Rta_05580), plsC (Rta_34060).
* 2,5-Dioxopentanoate <=> 2-Oxoglutarate. 2,5-Dioxopentanoate + NADP+ + H2O <=> 2-Oxoglutarate + NADPH + H+ (R00264, EC 1.2.1.3). Catalysed by aldehyde dehydrogenase (NAD+): Rta_23090.
* (S)-1-Pyrroline-5-carboxylate <=> L-Proline. L-Proline + NAD+ <=> (S)-1-Pyrroline-5-carboxylate + NADH + H+ (R01248, EC 1.5.1.2). Catalysed by pyrroline-5-carboxylate reductase: proC.
* Succinate semialdehyde <=> Succinate. Succinate semialdehyde + NAD+ + H2O <=> Succinate + NADH + H+ (R00713, EC 1.2.1.16). Catalysed by succinate-semialdehyde dehydrogenase / glutarate-semialdehyde dehydrogenase: gabD.
* Succinate semialdehyde <=> Succinate. Succinate semialdehyde + NADP+ + H2O <=> Succinate + NADPH + H+ (R00714, EC 1.2.1.16, 1.2.1.79). Catalysed by succinate-semialdehyde dehydrogenase / glutarate-semialdehyde dehydrogenase: gabD.
* Prephenate <=> L-Arogenate. Oxaloacetate + L-Arogenate <=> L-Aspartate + Prephenate (R01731, EC 2.6.1.57). Catalysed by aromatic-amino-acid transaminase: aspC.
* L-Arogenate <=> L-Phenylalanine. L-Arogenate <=> L-Phenylalanine + H2O + CO2 (R00691, EC 4.2.1.51). Catalysed by chorismate mutase / prephenate dehydratase: Rta_13670.
* UDP-alpha-D-galactose <=> UDP-alpha-D-galactofuranose (R00505, EC 5.4.99.9). Catalysed by UDP-galactopyranose mutase: glf (Rta_05060).
* Hexadecanoic acid <=> Palmitoyl-CoA. ATP + Hexadecanoic acid + CoA <=> AMP + Palmitoyl-CoA + Diphosphate (R01280, EC 6.2.1.3). Catalysed by long-chain-fatty-acid---CoA ligase: Rta_02130, Rta_04180, Rta_05450, Rta_34930.
* Ubiquinone + NADH + H+ => Ubiquinol + NAD+. Ubiquinone + NADH + H+ + 4 H+ <=> Ubiquinol + NAD+ + 4 H+ (R11945, EC 7.1.1.2). Catalysed by NADH-quinone oxidoreductase subunit A: nuoA (Rta_26430); NADH-quinone oxidoreductase subunit B: nuoB (Rta_26420); NADH-quinone oxidoreductase subunit C: nuoC (Rta_26410); NADH-quinone oxidoreductase subunit D: nuoD (Rta_26400); NADH-quinone oxidoreductase subunit E: nuoE (Rta_26390); NADH-quinone oxidoreductase subunit F: nuoF (Rta_26380); NADH-quinone oxidoreductase subunit G: nuoG (Rta_26370); NADH-quinone oxidoreductase subunit H: nuoH (Rta_26360); NADH-quinone oxidoreductase subunit I: nuoI (Rta_26350); NADH-quinone oxidoreductase subunit J: nuoJ (Rta_26340); NADH-quinone oxidoreductase subunit K: nuoK (Rta_26330); NADH-quinone oxidoreductase subunit L: nuoL (Rta_26320); NADH-quinone oxidoreductase subunit M: nuoM (Rta_26310); NADH-quinone oxidoreductase subunit N: nuoN (Rta_26300).
* D-Ribose 5-phosphate <=> 5-Phospho-alpha-D-ribose 1-diphosphate. ATP + D-Ribose 5-phosphate <=> AMP + 5-Phospho-alpha-D-ribose 1-diphosphate (R01049, EC 2.7.6.1). Catalysed by ribose-phosphate pyrophosphokinase: prs (Rta_33280).
* Thiosulfate <=> Sulfate. Thiosulfate + 5 H2O + 8 Ferricytochrome c <=> 2 Sulfate + 8 Ferrocytochrome c + 10 H+ (R10151). Catalysed by L-cysteine S-thiosulfotransferase: Rta_13820; L-cysteine S-thiosulfotransferase: Rta_13830; S-sulfosulfanyl-L-cysteine sulfohydrolase: Rta_13840; sulfane dehydrogenase subunit SoxC: Rta_13780; sulfur-oxidizing protein SoxY: Rta_13800; sulfur-oxidizing protein SoxZ: Rta_13810; S-disulfanyl-L-cysteine oxidoreductase SoxD: Rta_13790.
* Salicylate <=> 2,5-Dihydroxybenzoate. Salicylate + NADH + Oxygen + H+ <=> 2,5-Dihydroxybenzoate + NAD+ + H2O (R07709, EC 1.14.13.172). Catalysed by salicylate 5-hydroxylase large subunit: Rta_25990; salicylate 5-hydroxylase small subunit: Rta_25980.
* Salicylate <=> 2,5-Dihydroxybenzoate. Salicylate + NADPH + Oxygen + H+ <=> 2,5-Dihydroxybenzoate + NADP+ + H2O (R07710, EC 1.14.13.172). Catalysed by salicylate 5-hydroxylase large subunit: Rta_25990; salicylate 5-hydroxylase small subunit: Rta_25980.
* Hydrogen sulfide <=> Sulfur. Hydrogen sulfide + 2 Ferricytochrome c <=> Sulfur + 2 Ferrocytochrome c + 2 H+ (R09499, EC 1.8.2.3). Catalysed by sulfide dehydrogenase [flavocytochrome c] flavoprotein chain: Rta_13730; cytochrome subunit of sulfide dehydrogenase: Rta_13740.
* 2-Oxoadipate <=> Glutaryl-CoA. 2-Oxoadipate + CoA + NAD+ <=> Glutaryl-CoA + CO2 + NADH + H+ (R01933, EC 1.2.1.-). Catalysed by dihydrolipoyl dehydrogenase: lpd, Rta_18700, Rta_18810; 2-oxoglutarate dehydrogenase E2 component (dihydrolipoamide succinyltransferase): sucB.

This pathway is Metabolic pathways - Ramlibacter tataouinensis.
KEGG pathway rta01100
